Transport in [Clostridium] sp. L2-50 (metagenomic species pangenome msp_0223)
Subsystem of Gut microbiome atlas model msp_0223, a genome-scale metabolic model of [Clostridium] sp. L2-50 (metagenomic species pangenome msp_0223). It holds 162 reactions.
The model file names no subsystems; reactions are grouped by the subsystem or pathway that their identifiers have in BiGG, VMH, KEGG or MetaCyc, so a group may be only a fragment of its pathway.

1. cytochrome-c peroxidase (rxn13687), EC 1.11.1.5
   2 Cytochrome c2+ [cytosol] + 2 H+ [extracellular] + H2O2 [extracellular] => 2 Cytochrome c3+ [cytosol] + 2 H2O [extracellular]

2. t_Cl
   Cl- [boundary] <=> Cl- [cytosol]

3. t_Sulfate
   Sulfate [boundary] <=> Sulfate [cytosol]

4. t_Cu2+
   Cu2+ [boundary] <=> Cu2+ [cytosol]

5. t_Mg
   Mg [boundary] <=> Mg [cytosol]

6. t_Ca2+
   Ca2+ [boundary] <=> Ca2+ [cytosol]

7. t_NH3
   NH3 [boundary] <=> NH3 [cytosol]

8. t_H2O
   H2O [boundary] <=> H2O [cytosol]

9. t_Biomass
   Biomass [boundary] <=> Biomass [cytosol]

10. t_Butyrate
   Butyrate [boundary] <=> Butyrate [cytosol]

11. t_D-Lactate
   D-Lactate [boundary] <=> D-Lactate [cytosol]

12. t_Ethanol
   Ethanol [boundary] <=> Ethanol [cytosol]

13. t_Formate
   Formate [boundary] <=> Formate [cytosol]

14. t_H2
   H2 [boundary] <=> H2 [cytosol]

15. t_L-Lactate
   L-Lactate [boundary] <=> L-Lactate [cytosol]

16. t_Nitrite
   Nitrite [boundary] <=> Nitrite [cytosol]

17. t_Phosphate
   Phosphate [boundary] <=> Phosphate [cytosol]

18. t_Propionate
   Propionate [boundary] <=> Propionate [cytosol]

19. t_O2
   O2 [boundary] <=> O2 [cytosol]

20. t_D-Glucose
   D-Glucose [boundary] <=> D-Glucose [cytosol]

21. t_CO2
   CO2 [boundary] <=> CO2 [cytosol]

22. t_Acetate
   Acetate [boundary] <=> Acetate [cytosol]

23. t_Succinate
   Succinate [boundary] <=> Succinate [cytosol]

24. t_(S,S)-2,3-Butanediol
   (S,S)-2,3-Butanediol [boundary] <=> (S,S)-2,3-Butanediol [cytosol]

25. t_H2S
   H2S [boundary] <=> H2S [cytosol]

26. t_Fe2
   Fe2+ [boundary] <=> Fe2+ [cytosol]

27. t_fe3
   fe3 [boundary] <=> fe3 [cytosol]

28. t_Acetaldehyde
   Acetaldehyde [boundary] <=> Acetaldehyde [cytosol]

29. t_Adenosine
   Adenosine [boundary] <=> Adenosine [cytosol]

30. t_AMP
   AMP [boundary] <=> AMP [cytosol]

31. t_Amylotriose
   Amylotriose [boundary] <=> Amylotriose [cytosol]

32. t_BIOT
   BIOT [boundary] <=> BIOT [cytosol]

33. t_Choline
   Choline [boundary] <=> Choline [cytosol]

34. t_Cytidine
   Cytidine [boundary] <=> Cytidine [cytosol]

35. t_Cytosine
   Cytosine [boundary] <=> Cytosine [cytosol]

36. t_DAlanine
   D-Alanine [boundary] <=> D-Alanine [cytosol]

37. t_Deoxyadenosine
   Deoxyadenosine [boundary] <=> Deoxyadenosine [cytosol]

38. t_Deoxycytidine
   Deoxycytidine [boundary] <=> Deoxycytidine [cytosol]

39. t_Deoxyguanosine
   Deoxyguanosine [boundary] <=> Deoxyguanosine [cytosol]

40. t_Deoxyinosine
   Deoxyinosine [boundary] <=> Deoxyinosine [cytosol]

41. t_Deoxyuridine
   Deoxyuridine [boundary] <=> Deoxyuridine [cytosol]

42. t_DRibose
   D-Ribose [boundary] <=> D-Ribose [cytosol]

43. t_DSerine
   D-Serine [boundary] <=> D-Serine [cytosol]

44. t_Glycerol
   Glycerol [boundary] <=> Glycerol [cytosol]

45. t_GSH
   GSH [boundary] <=> GSH [cytosol]

46. t_Guanine
   Guanine [boundary] <=> Guanine [cytosol]

47. t_H2S2O3
   H2S2O3 [boundary] <=> H2S2O3 [cytosol]

48. t_Heme
   Heme [boundary] <=> Heme [cytosol]

49. t_Homocysteine
   Homocysteine [boundary] <=> Homocysteine [cytosol]

50. t_HYXN
   HYXN [boundary] <=> HYXN [cytosol]

51. t_Inosine
   Inosine [boundary] <=> Inosine [cytosol]

52. t_LACT
   LACT [boundary] <=> LACT [cytosol]

53. t_LAlanine
   L-Alanine [boundary] <=> L-Alanine [cytosol]

54. t_LArabinose
   L-Arabinose [boundary] <=> L-Arabinose [cytosol]

55. t_LArginine
   L-Arginine [boundary] <=> L-Arginine [cytosol]

56. t_LAsparagine
   L-Asparagine [boundary] <=> L-Asparagine [cytosol]

57. t_LAspartate
   L-Aspartate [boundary] <=> L-Aspartate [cytosol]

58. t_LCysteine
   L-Cysteine [boundary] <=> L-Cysteine [cytosol]

59. t_LGlutamate
   L-Glutamate [boundary] <=> L-Glutamate [cytosol]

60. t_LGlutamine
   L-Glutamine [boundary] <=> L-Glutamine [cytosol]

61. t_LHistidine
   L-Histidine [boundary] <=> L-Histidine [cytosol]

62. t_LInositol
   L-Inositol [boundary] <=> L-Inositol [cytosol]

63. t_LIsoleucine
   L-Isoleucine [boundary] <=> L-Isoleucine [cytosol]

64. t_LLeucine
   L-Leucine [boundary] <=> L-Leucine [cytosol]

65. t_LLysine
   L-Lysine [boundary] <=> L-Lysine [cytosol]

66. t_LMethionine
   L-Methionine [boundary] <=> L-Methionine [cytosol]

67. t_LPhenylalanine
   L-Phenylalanine [boundary] <=> L-Phenylalanine [cytosol]

68. t_LThreonine
   L-Threonine [boundary] <=> L-Threonine [cytosol]

69. t_LTryptophan
   L-Tryptophan [boundary] <=> L-Tryptophan [cytosol]

70. t_LTyrosine
   L-Tyrosine [boundary] <=> L-Tyrosine [cytosol]

71. t_LValine
   L-Valine [boundary] <=> L-Valine [cytosol]

72. t_Maltose
   Maltose [boundary] <=> Maltose [cytosol]

73. t_Niacin
   Niacin [boundary] <=> Niacin [cytosol]

74. t_Ornithine
   Ornithine [boundary] <=> Ornithine [cytosol]

75. t_PPi
   PPi [boundary] <=> PPi [cytosol]

76. t_Pyridoxol
   Pyridoxol [boundary] <=> Pyridoxol [cytosol]

77. t_XAN
   XAN [boundary] <=> XAN [cytosol]

78. t_1,3Propanediol
   1,3-Propanediol [boundary] <=> 1,3-Propanediol [cytosol]

79. t_5Deoxyadenosine
   5'-Deoxyadenosine [boundary] <=> 5'-Deoxyadenosine [cytosol]

80. t_Acetoacetate
   Acetoacetate [boundary] <=> Acetoacetate [cytosol]

81. t_BET
   BET [boundary] <=> BET [cytosol]

82. t_Calomide
   Calomide [boundary] <=> Calomide [cytosol]

83. t_Carnosine
   Carnosine [boundary] <=> Carnosine [cytosol]

84. t_Citrate
   Citrate [boundary] <=> Citrate [cytosol]

85. t_CysGly
   Cys-Gly [boundary] <=> Cys-Gly [cytosol]

86. t_Dulcose
   Dulcose [boundary] <=> Dulcose [cytosol]

87. t_Glycine
   Glycine [boundary] <=> Glycine [cytosol]

88. t_Glycolaldehyde
   Glycolaldehyde [boundary] <=> Glycolaldehyde [cytosol]

89. t_LProline
   L-Proline [boundary] <=> L-Proline [cytosol]

90. t_Maltohexaose
   Maltohexaose [boundary] <=> Maltohexaose [cytosol]

91. t_Methanol
   Methanol [boundary] <=> Methanol [cytosol]

92. t_NAcetylDglucosamine
   N-Acetyl-D-glucosamine [boundary] <=> N-Acetyl-D-glucosamine [cytosol]

93. t_PM
   PM [boundary] <=> PM [cytosol]

94. t_Putrescine
   Putrescine [boundary] <=> Putrescine [cytosol]

95. t_Pyridoxal
   Pyridoxal [boundary] <=> Pyridoxal [cytosol]

96. t_Riboflavin
   Riboflavin [boundary] <=> Riboflavin [cytosol]

97. t_Sorbitol
   Sorbitol [boundary] <=> Sorbitol [cytosol]

98. t_Spermidine
   Spermidine [boundary] <=> Spermidine [cytosol]

99. t_Sucrose
   Sucrose [boundary] <=> Sucrose [cytosol]

100. t_Taurine
   Taurine [boundary] <=> Taurine [cytosol]

101. t_Thiamin
   Thiamin [boundary] <=> Thiamin [cytosol]

102. t_Thymidine
   Thymidine [boundary] <=> Thymidine [cytosol]

103. t_Uracil
   Uracil [boundary] <=> Uracil [cytosol]

104. t_Uridine
   Uridine [boundary] <=> Uridine [cytosol]

105. t_Mn2+
   Mn2+ [boundary] <=> Mn2+ [cytosol]

106. t_Formaldehyde
   Formaldehyde [boundary] <=> Formaldehyde [cytosol]

107. t_Fumarate
   Fumarate [boundary] <=> Fumarate [cytosol]

108. t_Adenine
   Adenine [boundary] <=> Adenine [cytosol]

109. t_Nicotinamide
   Nicotinamide [boundary] <=> Nicotinamide [cytosol]

110. t_4-Hydroxybenzoate
   4-Hydroxybenzoate [boundary] <=> 4-Hydroxybenzoate [cytosol]

111. t_Co2+
   Co2+ [boundary] <=> Co2+ [cytosol]

112. t_D-Glutamate
   D-Glutamate [boundary] <=> D-Glutamate [cytosol]

113. t_Nitrate
   Nitrate [boundary] <=> Nitrate [cytosol]

114. t_Chorismate
   Chorismate [boundary] <=> Chorismate [cytosol]

115. t_Folate
   Folate [boundary] <=> Folate [cytosol]

116. t_N-Acetyl-D-mannosamine
   N-Acetyl-D-mannosamine [boundary] <=> N-Acetyl-D-mannosamine [cytosol]

117. t_Siroheme
   Siroheme [boundary] <=> Siroheme [cytosol]

118. t_Menaquinone 7
   Menaquinone 7 [boundary] <=> Menaquinone 7 [cytosol]

119. NADH dehydrogenase (menaquinone-7 & 4 protons) (rxn13727), EC 1.6.5.3
   NADH [cytosol] + 5 H+ [cytosol] + Menaquinone 7 [cytosol] => NAD [cytosol] + mql7 [cytosol] + 4 H+ [extracellularC]

120. NADH dehydrogenase (Menaquinone 7 & 2 protons) (rxn12665)
   NADH [cytosol] + 3 H+ [cytosol] + Menaquinone 7 [cytosol] => NAD [cytosol] + mql7 [cytosol] + 2 H+ [extracellularC]

121. t_2-Demethylmenaquinone 8
   2-Demethylmenaquinone 8 [boundary] <=> 2-Demethylmenaquinone 8 [cytosol]

122. NADH dehydrogenase (demethylmenaquinone-8 & 3 protons) (periplasm) (rxn08974), EC 1.6.5.3
   NADH [cytosol] + 2-Demethylmenaquinone 8 [cytosol] + H+ [extracellularC] => NAD [cytosol] + 2-Demethylmenaquinol 8 [cytosol]

123. NADH dehydrogenase (demethylmenaquinone-8 & 2.8 protons) (rxn10124), EC 1.6.5.3
   NADH [cytosol] + 3.8 H+ [cytosol] + 2-Demethylmenaquinone 8 [cytosol] => NAD [cytosol] + 2-Demethylmenaquinol 8 [cytosol] + 2.8 H+ [extracellularC]

124. t_Menaquinone 8
   Menaquinone 8 [boundary] <=> Menaquinone 8 [cytosol]

125. NADH dehydrogenase (menaquinone-8 & 3 protons) (periplasm) (rxn08973), EC 1.6.5.3
   NADH [cytosol] + 4 H+ [cytosol] + Menaquinone 8 [cytosol] => NAD [cytosol] + Menaquinol 8 [cytosol] + 3 H+ [extracellularC]

126. NADH dehydrogenase (menaquinone-8 & 2 protons) (rxn10123), EC 1.6.5.3
   NADH [cytosol] + 3 H+ [cytosol] + Menaquinone 8 [cytosol] => NAD [cytosol] + Menaquinol 8 [cytosol] + 2 H+ [extracellularC]

127. t_Ubiquinone-8
   Ubiquinone-8 [boundary] <=> Ubiquinone-8 [cytosol]

128. t_2-Oxobutyrate
   2-Oxobutyrate [boundary] <=> 2-Oxobutyrate [cytosol]

129. t_3MOP
   3MOP [boundary] <=> 3MOP [cytosol]

130. t_ABEE
   ABEE [boundary] <=> ABEE [cytosol]

131. t_Neu5Ac
   Neu5Ac [boundary] <=> Neu5Ac [cytosol]

132. t_Glycerol-3-phosphate
   Glycerol-3-phosphate [boundary] <=> Glycerol-3-phosphate [cytosol]

133. t_H+
   H+ [boundary] <=> H+ [cytosol]

134. t_indol
   indol [boundary] <=> indol [cytosol]

135. t_Nicotinamide ribonucleotide
   Nicotinamide ribonucleotide [boundary] <=> Nicotinamide ribonucleotide [cytosol]

136. t_PAN
   PAN [boundary] <=> PAN [cytosol]

137. t_Pyridoxal phosphate
   Pyridoxal phosphate [boundary] <=> Pyridoxal phosphate [cytosol]

138. t_Zn2+
   Zn2+ [boundary] <=> Zn2+ [cytosol]

139. t_1,2-Diacyl-sn-glycerol dioctadecanoyl
   1,2-Diacyl-sn-glycerol dioctadecanoyl [boundary] <=> 1,2-Diacyl-sn-glycerol dioctadecanoyl [cytosol]

140. t_meso-2,6-Diaminopimelate
   meso-2,6-Diaminopimelate [boundary] <=> meso-2,6-Diaminopimelate [cytosol]

141. t_L-Serine
   L-Serine [boundary] <=> L-Serine [cytosol]

142. t_D-Fructose
   D-Fructose [boundary] <=> D-Fructose [cytosol]

143. t_D-Mannose
   D-Mannose [boundary] <=> D-Mannose [cytosol]

144. t_beta D-Galactose
   beta D-Galactose [boundary] <=> beta D-Galactose [cytosol]

145. t_L-Fucose
   L-Fucose [boundary] <=> L-Fucose [cytosol]

146. t_Arabinan
   Arabinan [boundary] <=> Arabinan [cytosol]

147. t_Starch
   Starch [boundary] <=> Starch [cytosol]

148. t_octanoate
   octanoate [boundary] <=> octanoate [cytosol]

149. t_Melibiose
   Melibiose [boundary] <=> Melibiose [cytosol]

150. t_Linolenate
   Linolenate [boundary] <=> Linolenate [cytosol]

151. t_Amylose
   Amylose [boundary] <=> Amylose [cytosol]

152. t_Linoleate
   Linoleate [boundary] <=> Linoleate [cytosol]

153. t_Raffinose_Melitose
   Melitose [boundary] <=> Melitose [cytosol]

154. t_Isovaleric_acid
   Isovaleric acid [boundary] <=> Isovaleric acid [cytosol]

155. t_H2O2
   H2O2 [boundary] <=> H2O2 [cytosol]

156. t_Nitric_oxide
   NO [boundary] <=> NO [cytosol]

157. NADH dehydrogenase (ubiquinone-8 & 3 protons) (periplasm) (rxn08972), EC 1.6.5.3
   NADH [cytosol] + 4 H+ [cytosol] + Ubiquinone-8 [cytosol] => NAD [cytosol] + Ubiquinol-8 [cytosol] + 3 H+ [extracellularC]

158. NADH:ubiquinone oxidoreductase (rxn06111), EC 1.6.5.3, 1.6.99.3
   QH2 [cytosol] => Q [cytosol] + 2 H+ [extracellularC]

159. NADH dehydrogenase (ubiquinone-8 & 4 protons) (rxn13726), EC 1.6.5.3
   NADH [cytosol] + 5 H+ [cytosol] + Ubiquinone-8 [cytosol] => NAD [cytosol] + Ubiquinol-8 [cytosol] + 4 H+ [extracellularC]

160. NADH dehydrogenase (methylmenaquinone-7 & 4 protons) (rxn13729), EC 1.6.5.3
   NADH [cytosol] + 5 H+ [cytosol] + methylmenaquinone 7 [cytosol] => NAD [cytosol] + methymenaquinol 7 [cytosol] + 4 H+ [extracellularC]

161. NADH dehydrogenase (ubiquinone-8 & 3.5 protons) (rxn10122), EC 1.6.5.3
   NADH [cytosol] + 4.5 H+ [cytosol] + Ubiquinone-8 [cytosol] => NAD [cytosol] + Ubiquinol-8 [cytosol] + 3.5 H+ [extracellularC]

162. t_Sulfite
   Sulfite [boundary] <=> Sulfite [cytosol]